One subsystem of Path2Models BMID000000141181, a genome-scale metabolic model of Corynebacterium diphtheriae (strain ATCC 700971 / NCTC 13129 / Biotype gravis): 12 reactions and 15 genes.
The model assigns no subsystems; reactions are grouped by the KEGG pathway of their KEGG reaction, so a group may be only a fragment of its pathway. Arrows are two-way because the pipeline did not curate directions.

- ATP + 5-phosphoribosyl diphosphate <=> diphosphate(3-) + 1-(5-phospho-D-ribosyl)-ATP in the intracellular. 1-(5-phospho-D-ribosyl)-ATP:diphosphate phospho-alpha-D-ribosyl-transferase (EC 2.4.2.17), encoded by DIP1256. KEGG R01071.
- H(+) + diphosphate(3-) + 1-(5-phosphoribosyl)-5'-AMP <=> 1-(5-phospho-D-ribosyl)-ATP + H2O in the intracellular. Phosphoribosyl-ATP pyrophosphohydrolase (EC 3.6.1.31), encoded by DIP1257. KEGG R04035.
- 3-(imidazol-4-yl)-2-oxopropyl phosphate(2-) + L-glutamate <=> L-histidinol phosphate(1-) + 2-oxoglutarate in the intracellular. 5-Amino-2-oxopentanoate:2-oxoglutarate aminotransferase (EC 2.6.1.9), encoded by DIP0178 or DIP1565 or DIP1681. KEGG R03243.
- L-histidinol(1+) + phosphate <=> L-histidinol phosphate(1-) + H2O in the intracellular. L-Histidinol-phosphate phosphohydrolase (EC 3.1.3.15), encoded by DIP0744. KEGG R03013.
- 3-(imidazol-4-yl)-2-oxopropyl phosphate(2-) + H2O <=> D-erythro-1-(imidazol-4-yl)glycerol 3-phosphate(2-) in the intracellular. D-erythro-1-(Imidazol-4-yl)glycerol 3-phosphate hydro-lyase (EC 4.2.1.19), encoded by DIP1564. KEGG R03457.
- H(+) + D-erythro-1-(imidazol-4-yl)glycerol 3-phosphate(2-) + 5-amino-1-(5-phospho-D-ribosyl)imidazole-4-carboxamide(2-) + L-glutamate <=> 5-[(5-phospho-1-deoxy-D-ribulos-1-ylimino)methylamino]-1-(5-phospho-D-ribosyl)imidazole-4-carboxamide + L-glutamine zwitterion in the intracellular. R04558 (EC 2.4.2.-, 4.1.3.-), encoded by DIP1558 or DIP1561. KEGG R04558.
- 1-(5-phospho-D-ribosyl)-5-[(5-phospho-D-ribosylamino)methylideneamino]imidazole-4-carboxamide(4-) <=> 5-[(5-phospho-1-deoxy-D-ribulos-1-ylimino)methylamino]-1-(5-phospho-D-ribosyl)imidazole-4-carboxamide in the intracellular. N-(5'-Phospho-D-ribosylformimino)-5-amino-1- (5''-phospho-D-ribosyl)-4-imidazolecarboxamide ketol-isomerase (EC 5.3.1.16), encoded by DIP1560. KEGG R04640.
- 1-(5-phospho-D-ribosyl)-5-[(5-phospho-D-ribosylamino)methylideneamino]imidazole-4-carboxamide(4-) <=> 1-(5-phosphoribosyl)-5'-AMP + H2O in the intracellular. 1-(5-phospho-D-ribosyl)-AMP 1,6-hydrolase (EC 3.5.4.19), encoded by DIP1557. KEGG R04037.
- H(+) + S-adenosyl-L-homocysteine + N(pros)-methyl-L-histidine <=> L-histidine zwitterion + S-adenosyl-L-methionine in the intracellular. S-adenosyl-L-methionine:L-histidine N-methyltransferase (EC 2.1.1.-), encoded by DIP0781 or DIP1398. KEGG R01159.
- H2O + L-histidinal + NAD(+) <=> 2 H(+) + NADH(2-) + L-histidine zwitterion in the intracellular. L-histidinal:NAD+ oxidoreductase (EC 1.1.1.23), encoded by DIP1566. KEGG R01163.
- 2 H(+) + NADH(2-) + imidazole-4-acetate <=> imidazole-4-acetaldehyde + H2O + NAD(+) in the intracellular. Imidazole acetaldehyde:NAD+ oxidoreductase (EC 1.2.1.3), encoded by DIP2115. KEGG R04065.
- H(+) + NADH(2-) + L-histidinal <=> L-histidinol(1+) + NAD(+) in the intracellular. L-Histidinol:NAD+ oxidoreductase (EC 1.1.1.23), encoded by DIP1566. KEGG R03012.

Subsystem: Histidine metabolism